Taurine and hypotaurine metabolism in Francisella tularensis
Subsystem of 263.91 (emmamglass/Bacterial_Pathogens_GENRE_Database), a genome-scale metabolic model of Francisella tularensis. It holds 5 reactions and 7 genes.
The model file names no subsystems; reactions are grouped by the subsystem or pathway that their identifiers have in BiGG, VMH, KEGG or MetaCyc, so a group may be only a fragment of its pathway.
The model names genes by KEGG entries, such as fto:X557_00085. These are probably homologs, not this organism's own genes.

1. Acetate Kinase (Ec:2.7.2.1), EC 2.7.2.15
   ATP + Acetate <-> Acetylphosphate + ADP  (cytosol)
   Genes: fto:X557_00085 or achr:C2U31_11105

2. Acetyl-Coa:Phosphate Acetyltransferase, EC 2.3.1.8
   Phosphate + Acetyl-CoA <-> CoA + Acetylphosphate  (cytosol)
   Genes: ftq:RO31_2085 or fto:X557_00090

3. 3-Sulfino-L-alanine carboxy-lyase, EC 4.1.1.15, 4.1.1.29
   H+ + 3-Sulfinoalanine -> Hypotaurine + CO2  (cytosol)
   Genes: ftw:FTW_0076 or ftl:FTL_1863

4. 3-Sulfo-L-Alanine Carboxy-Lyase (Taurine-Forming), EC 4.1.1.-, 4.1.1.15, 4.1.1.29
   H+ + L-Cysteate -> CO2 + Taurine  (cytosol)
   Genes: ftw:FTW_0076 or ftl:FTL_1863

5. (5-L-Glutamyl)-Peptide:Taurine 5-Glutamyltransferase, EC 2.3.2.2
   (5-L-Glutamyl)-peptide + Taurine <-> 5-Glutamyl-taurine + Peptide  (cytosol)
   Genes: fth:FTH_0767